One subsystem of Lactobacillus_SEED_model (SystemsBioinformatics/pub-data), a genome-scale metabolic model of an organism or community that the file does not name: 4 reactions and 6 genes.
The model file names no subsystems; reactions are grouped by the subsystem or pathway that their identifiers have in BiGG, VMH, KEGG or MetaCyc, so a group may be only a fragment of its pathway.

1. Palmitoyl CoA retinol O acyltransferase, EC 2.3.1.76
   Palmitoyl-CoA + Retinol <=> CoA + Retinol palmitate  (cytosol_0)
   Genes: NC_004567.2_prot_YP_004888780.1_684
   Note: PROTEIN_ASSOCIATION:NC_004567.2_prot_YP_004888780.1_684

2. Acyl CoA retinol O acyltransferase, EC 2.3.1.76
   Retinol + Acyl-CoA <=> H+ + CoA + Retinyl ester  (cytosol_0)
   Genes: NC_004567.2_prot_YP_004888780.1_684
   Note: PROTEIN_ASSOCIATION:NC_004567.2_prot_YP_004888780.1_684

3. retinol NAD plus oxidoreductase, EC 1.1.1.1, 1.1.1.105
   NAD + Retinol <=> H+ + NADH + Retinal  (cytosol_0)
   Genes: NC_004567.2_prot_YP_004891130.1_2992 or NC_004567.2_prot_YP_004890476.1_2362 or NC_004567.2_prot_YP_004889483.1_1378 or NC_004567.2_prot_YP_004888365.1_272 or NC_004567.2_prot_YP_004890618.1_2496
   Note: PROTEIN_ASSOCIATION:(NC_004567.2_prot_YP_004891130.1_2992 or NC_004567.2_prot_YP_004890476.1_2362 or NC_004567.2_prot_YP_004889483.1_1378 or NC_004567.2_prot_YP_004888365.1_272 or NC_004567.2_prot_YP_004890618.1_2496)

4. Palmitoyl CoA retinol O acyltransferase, EC 2.3.1.76
   Palmitoyl-CoA + 11-cis-Retinol <=> CoA + 11-cis-Retinyl palmitate  (cytosol_0)
   Genes: NC_004567.2_prot_YP_004888780.1_684
   Note: PROTEIN_ASSOCIATION:NC_004567.2_prot_YP_004888780.1_684

Genes: NC_004567.2_prot_YP_004888780.1_684, NC_004567.2_prot_YP_004891130.1_2992, NC_004567.2_prot_YP_004890476.1_2362, NC_004567.2_prot_YP_004889483.1_1378, NC_004567.2_prot_YP_004888365.1_272, NC_004567.2_prot_YP_004890618.1_2496

Subsystem: Retinol metabolism